Linoleic acid metabolism in Escherichia coli (strain 55989 / EAEC)
Subsystem of Path2Models BMID000000140968, a genome-scale metabolic model of Escherichia coli (strain 55989 / EAEC). It holds 1 reaction and 1 gene.
The model assigns no subsystems; reactions are grouped by the KEGG pathway of their KEGG reaction, so a group may be only a fragment of its pathway. Arrows are two-way because the pipeline did not curate directions.

- linoleate + 1-acylglycerophosphocholine <=> a 1,2-diacyl-sn-glycero-3-phosphocholine + H2O in the intracellular. Phosphatidylcholine 2-acylhydrolase (EC 3.1.1.4), encoded by EC55989_4298.